One subsystem of AGORA2 Staphylococcus aureus M1481, a genome-scale metabolic model of Staphylococcus aureus M1481, version 2.01: 9 reactions and 6 genes.

1. 6-phospho-beta-galactosidase, EC 3.2.1.85
   H2O + Lactose 6-phosphate <-> 6-Phospho-D-galactose + D-glucose  (cytosol)

2. 6-phospho-beta-galactosidase, EC 3.2.1.85
   H2O + Lactose 6-phosphate <-> 6-Phospho-D-galactose + beta D-glucose  (cytosol)
   Genes: UEA_RS12455

3. galactose-6-phosphate isomerase, EC 5.3.1.26
   6-Phospho-D-galactose <-> D-Tagatose 6-phosphate  (cytosol)

4. Galactitol-1-phosphate dehydrogenase, EC 1.1.1.251
   Galactitol 1-phosphate + NAD+ <-> H+ + NADH + D-Tagatose 6-phosphate  (cytosol)
   Genes: UEA_RS16170

5. Galactokinase, EC 2.7.1.6
   ATP + D-Galactose -> ADP + D-galactopyranose 1-phosphate + H+  (cytosol)

6. UDPglucose-Hexose-1-Phosphate Uridylyltransferase, EC 2.7.7.12
   D-galactopyranose 1-phosphate + UDPglucose <-> D-Glucose 1-phosphate + UDP-D-galactose(2-)  (cytosol)

7. UTP-Glucose-1-Phosphate Uridylyltransferase, EC 2.7.7.9
   D-Glucose 1-phosphate + H+ + UTP <-> Diphosphate + UDPglucose  (cytosol)
   Genes: UEA_RS13945

8. UDPglucose 4-Epimerase, EC 5.1.3.2
   UDPglucose <-> UDP-D-galactose(2-)  (cytosol)
   Genes: UEA_RS15755 or UEA_RS15580

9. Tagatose-bisphosphate aldolase, EC 4.1.2.40
   D-Tagatose 1,6-biphosphate <-> Dihydroxyacetone phosphate + Glyceraldehyde 3-phosphate  (cytosol)
   Genes: UEA_RS12470

Subsystem: Galactose metabolism